Nicotinate and nicotinamide metabolism in Clostridium sp. L2-50
Subsystem of 411489.0 (lanl/friendlyNets), a genome-scale metabolic model of Clostridium sp. L2-50. It holds 15 reactions and 12 genes.
The model file names no subsystems; reactions are grouped by the subsystem or pathway that their identifiers have in BiGG, VMH, KEGG or MetaCyc, so a group may be only a fragment of its pathway.

reaction | equation | compartment | EC | gene rule | PMID
rxn01646_c0: N-Ribosylnicotinamide:orthophosphate ribosyltransferase | N-Ribosylnicotinamide + Phosphate ⇌ H+ + Nicotinamide + Ribose 1-phosphate | cytosol | 2.4.2.1 | EDO59171.1 | -
rxn00938_c0: Nicotinamide amidohydrolase | Nicotinamide + H2O → Niacin + NH3 | cytosol | 3.5.1.19, 3.5.1.4 | EDO57918.1 | -
rxn08981_c0: nicotinic acid mononucleotide pyrophosphorylase | H2O + ATP + PRPP + Niacin → ADP + Phosphate + PPi + H+ + Nicotinate ribonucleotide | cytosol | 2.4.2.11, 6.3.4.21 | EDO57197.1 | -
rxn02400_c0: Nicotinate D-ribonucleotide phosphohydrolase | Nicotinate ribonucleotide + H2O → Nicotinate D-ribonucleoside + Phosphate | cytosol | 3.1.3.5 | EDO58780.1 | -
rxn01647_c0: Nicotinate D-ribonucleoside:orthophosphate ribosyltransferase | Phosphate + Nicotinate D-ribonucleoside ⇌ H+ + Niacin + Ribose 1-phosphate | cytosol | 2.4.2.1 | EDO59171.1 | -
rxn01265_c0: Nicotinate D-ribonucleotide:diphosphate phosphoribosyltransferase | PPi + Nicotinate ribonucleotide ⇌ PRPP + Niacin | cytosol | 2.4.2.11 | EDO57197.1 | -
rxn02402_c0: Nicotinate-nucleotide:pyrophosphate phosphoribosyltransferase (carboxylating) | H+ + PRPP + Quinolinate → CO2 + PPi + Nicotinate ribonucleotide | cytosol | 2.4.2.19 | EDO58563.1 | -
rxn01669_c0: Nicotinamide-D-ribonucleotide amidohydrolase | H2O + Nicotinamide ribonucleotide ⇌ NH3 + Nicotinate ribonucleotide | cytosol | 3.5.1.42 | EDO56404.1 | -
rxn02155_c0: ATP:nicotinamide-nucleotide adenylyltransferase | ATP + Nicotinate ribonucleotide ⇌ Deamido-NAD + PPi | cytosol | 2.7.7.1, 2.7.7.18 | EDO59142.1 | -
rxn00138_c0: deamido-NAD+:ammonia ligase (AMP-forming) | ATP + NH3 + Deamido-NAD → NAD + PPi + AMP + 2 H+ | cytosol | 6.3.1.5, 6.3.5.1 | EDO57800.1 | -
rxn00076_c0: NAD+ phosphohydrolase | H2O + NAD → AMP + 2 H+ + Nicotinamide ribonucleotide | cytosol | 3.6.1.22, 3.6.1.9 | EDO57863.1 | -
rxn00105_c0: ATP:nicotinamide-nucleotide adenylyltransferase | ATP + Nicotinamide ribonucleotide → NAD + PPi | cytosol | 2.7.7.1, 2.7.7.18 | EDO59142.1 | -
rxn00077_c0: ATP:NAD+ 2'-phosphotransferase | ATP + NAD → NADP + ADP + H+ | cytosol | 2.7.1.23 | EDO58750.1 | -
rxn00338_c0: L-aspartate:oxygen oxidoreductase | O2 + L-Aspartate → H2O2 + H+ + Iminoaspartate | cytosol | 1.4.3.16 | EDO58561.1 | -
rxn02988_c0: glycerone phosphate:iminosuccinate alkyltransferase (cyclizing) | Glycerone-phosphate + Iminoaspartate → Quinolinate + 2 H2O + Phosphate | cytosol | 2.5.1.72 | EDO57145.1 | -